Lipopolysaccharide biosynthesis - Haemophilus influenzae Hi375
KEGG pathway hih00540
Organism: Haemophilus influenzae Hi375 (Prokaryotes > Bacteria > other Gammaproteobacteria > Haemophilus)
Derived from the reference map by orthology, which does not show that the pathway is active here.
Class: Metabolism > Glycan biosynthesis and metabolism

Lipopolysaccharide (LPS) is the major component of the outer membrane of Gram-negative bacteria consisting of three domains: a hydrophobic anchor called lipid A, a non-repeating core oligosaccharide (OS) and a repetitive glycan polymer called O-antigen or O-polysaccharide (O-PS). The enzymes for the biosynthesis of lipid A are well conserved among Gram-negative bacterial species. The core OS connecting lipid A with O-antigen is divided into inner and outer parts. Five core types, K-12 and R1-R4, are identified in Escherichia coli, with the common inner part composed of Kdo (ketodeoxyoctulosonic acid) and Hep (heptose) residues and the outer part made of various sugar residues. O-antigen is the most variable part used for serotyping of pathogenic Escherichia coli, where about 170 types are known. All three domains are involved in toxicity, pathogenicity, antimicrobial resistance and other activities.

## KDO2-lipid A biosynthesis, Raetz pathway, LpxL-LpxM type (module M00060, complete in this genome)
(1) UDP-N-acetyl-alpha-D-glucosamine => UDP-3-O-(3-hydroxytetradecanoyl)-N-acetylglucosamine. (3R)-3-Hydroxytetradecanoyl-[acyl-carrier protein] + UDP-N-acetyl-alpha-D-glucosamine <=> Acyl-carrier protein + UDP-3-O-(3-hydroxytetradecanoyl)-N-acetylglucosamine (R04567, EC 2.3.1.129). Catalysed by UDP-N-acetylglucosamine acyltransferase: NF38_08800.
(2) UDP-3-O-(3-hydroxytetradecanoyl)-N-acetylglucosamine => UDP-3-O-(3-hydroxytetradecanoyl)-D-glucosamine. UDP-3-O-(3-hydroxytetradecanoyl)-N-acetylglucosamine + H2O <=> UDP-3-O-(3-hydroxytetradecanoyl)-D-glucosamine + Acetate (R04587, EC 3.5.1.108). Catalysed by UDP-3-O-[3-hydroxymyristoyl] N-acetylglucosamine deacetylase: lpxC (NF38_08415).
(3) UDP-3-O-(3-hydroxytetradecanoyl)-D-glucosamine => UDP-2,3-bis(3-hydroxytetradecanoyl)glucosamine. UDP-3-O-(3-hydroxytetradecanoyl)-D-glucosamine + (3R)-3-Hydroxytetradecanoyl-[acyl-carrier protein] <=> UDP-2,3-bis(3-hydroxytetradecanoyl)glucosamine + Acyl-carrier protein (R04550, EC 2.3.1.191). Catalysed by UDP-3-O-[3-hydroxymyristoyl] glucosamine N-acyltransferase: lpxD (NF38_00400).
(4) UDP-2,3-bis(3-hydroxytetradecanoyl)glucosamine => Lipid X. UDP-2,3-bis(3-hydroxytetradecanoyl)glucosamine + H2O <=> UMP + Lipid X (R04549, EC 3.6.1.54). Catalysed by UDP-2,3-diacylglucosamine hydrolase: NF38_01270.
(5) UDP-2,3-bis(3-hydroxytetradecanoyl)glucosamine + Lipid X => Lipid A disaccharide. UDP-2,3-bis(3-hydroxytetradecanoyl)glucosamine + Lipid X <=> UDP + Lipid A disaccharide (R04606, EC 2.4.1.182). Catalysed by lipid-A-disaccharide synthase: lpxB (NF38_08805).
(6) Lipid A disaccharide => 2,3,2'3'-Tetrakis(3-hydroxytetradecanoyl)-D-glucosaminyl-1,6-beta-D-glucosamine 1,4'-bisphosphate. ATP + Lipid A disaccharide <=> ADP + 2,3,2'3'-Tetrakis(3-hydroxytetradecanoyl)-D-glucosaminyl-1,6-beta-D-glucosamine 1,4'-bisphosphate (R04657, EC 2.7.1.130). Catalysed by tetraacyldisaccharide 4'-kinase: NF38_05180.
(7) 2,3,2'3'-Tetrakis(3-hydroxytetradecanoyl)-D-glucosaminyl-1,6-beta-D-glucosamine 1,4'-bisphosphate => 3-Deoxy-D-manno-octulosonyl-lipid IV(A). 2,3,2'3'-Tetrakis(3-hydroxytetradecanoyl)-D-glucosaminyl-1,6-beta-D-glucosamine 1,4'-bisphosphate + CMP-3-deoxy-D-manno-octulosonate <=> 3-Deoxy-D-manno-octulosonyl-lipid IV(A) + CMP (R04658, EC 2.4.99.12). Catalysed by 3-deoxy-D-manno-octulosonic-acid transferase: NF38_01865.
(8) 3-Deoxy-D-manno-octulosonyl-lipid IV(A) => KDO2-lipid IVA. 3-Deoxy-D-manno-octulosonyl-lipid IV(A) + CMP-3-deoxy-D-manno-octulosonate <=> KDO2-lipid IVA + CMP (R05074, EC 2.4.99.13). Catalysed by 3-deoxy-D-manno-octulosonic-acid transferase: NF38_01865.
(9) KDO2-lipid IVA => Lauroyl-KDO2-lipid IV(A). Dodecanoyl-[acyl-carrier protein] + KDO2-lipid IVA <=> Lauroyl-KDO2-lipid IV(A) + Acyl-carrier protein (R05146, EC 2.3.1.241). Catalysed by Kdo2-lipid IVA lauroyltransferase/acyltransferase: NF38_07450.
(10) Lauroyl-KDO2-lipid IV(A) => KDO2-lipid A. Tetradecanoyl-[acp] + Lauroyl-KDO2-lipid IV(A) <=> KDO2-lipid A + Acyl-carrier protein (R05075, EC 2.3.1.243). Catalysed by lauroyl-Kdo2-lipid IVA myristoyltransferase: NF38_04430.

## Further reactions
3-Deoxy-D-manno-octulosonyl-lipid IV(A) => 4-O-Phospho-alpha-Kdo-(2->6)-lipid IVA. 3-Deoxy-D-manno-octulosonyl-lipid IV(A) + ATP <=> 4-O-Phospho-alpha-Kdo-(2->6)-lipid IVA + ADP (R09767, EC 2.7.1.166). Catalysed by 3-deoxy-D-manno-octulosonic acid kinase: NF38_04100.
(9Z)-Hexadec-9-enoyl-KDO2-lipid IV(A) => Palmitoleoyl-myristoyl-KDO2-lipid A. Tetradecanoyl-[acp] + (9Z)-Hexadec-9-enoyl-KDO2-lipid IV(A) <=> Palmitoleoyl-myristoyl-KDO2-lipid A + Acyl-carrier protein (R12197, EC 2.3.1.243). Catalysed by lauroyl-Kdo2-lipid IVA myristoyltransferase: NF38_04430.
D-Arabinose 5-phosphate => 3-Deoxy-D-manno-octulosonate 8-phosphate. 3-Deoxy-D-manno-octulosonate 8-phosphate + Orthophosphate <=> Phosphoenolpyruvate + D-Arabinose 5-phosphate + H2O (R03254, EC 2.5.1.55). Catalysed by 2-dehydro-3-deoxyphosphooctonate aldolase (KDO 8-P synthase): NF38_07590.
3-Deoxy-D-manno-octulosonate 8-phosphate => 3-Deoxy-D-manno-octulosonate. 3-Deoxy-D-manno-octulosonate 8-phosphate + H2O <=> 3-Deoxy-D-manno-octulosonate + Orthophosphate (R03350, EC 3.1.3.45). Catalysed by 3-deoxy-D-manno-octulosonate 8-phosphate phosphatase (KDO 8-P phosphatase): NF38_05845.
3-Deoxy-D-manno-octulosonate => CMP-3-deoxy-D-manno-octulosonate. CTP + 3-Deoxy-D-manno-octulosonate <=> Diphosphate + CMP-3-deoxy-D-manno-octulosonate (R03351, EC 2.7.7.38). Catalysed by 3-deoxy-manno-octulosonate cytidylyltransferase (CMP-KDO synthetase): NF38_05185.
Sedoheptulose 7-phosphate <=> D-glycero-beta-D-manno-Heptose 7-phosphate (R05645, EC 5.3.1.28). Catalysed by D-sedoheptulose 7-phosphate isomerase: gmhA (NF38_08240).
D-glycero-beta-D-manno-Heptose 7-phosphate => D-glycero-beta-D-manno-Heptose 1,7-bisphosphate. ATP + D-glycero-beta-D-manno-Heptose 7-phosphate <=> ADP + D-glycero-beta-D-manno-Heptose 1,7-bisphosphate (R05646, EC 2.7.1.167). Catalysed by D-beta-D-heptose 7-phosphate kinase / D-beta-D-heptose 1-phosphate adenosyltransferase: NF38_07445.
D-glycero-beta-D-manno-Heptose 1,7-bisphosphate => D-glycero-beta-D-manno-Heptose 1-phosphate. D-glycero-beta-D-manno-Heptose 1,7-bisphosphate + H2O <=> D-glycero-beta-D-manno-Heptose 1-phosphate + Orthophosphate (R05647, EC 3.1.3.82). Catalysed by D-glycero-D-manno-heptose 1,7-bisphosphate phosphatase: NF38_01350.
D-glycero-beta-D-manno-Heptose 1-phosphate => ADP-D-glycero-beta-D-manno-heptose. ATP + D-glycero-beta-D-manno-Heptose 1-phosphate <=> Diphosphate + ADP-D-glycero-beta-D-manno-heptose (R05644, EC 2.7.7.70). Catalysed by D-beta-D-heptose 7-phosphate kinase / D-beta-D-heptose 1-phosphate adenosyltransferase: NF38_07445.
ADP-D-glycero-beta-D-manno-heptose <=> ADP-L-glycero-beta-D-manno-heptose (R05176, EC 5.1.3.20). Catalysed by ADP-L-glycero-D-manno-heptose 6-epimerase: rfaD (NF38_08555).
Sedoheptulose 7-phosphate <=> D-glycero-alpha-D-manno-Heptose 7-phosphate (R09769, EC 5.3.1.28). Catalysed by D-sedoheptulose 7-phosphate isomerase: gmhA.
D-glycero-alpha-D-manno-Heptose 1,7-bisphosphate => D-glycero-alpha-D-manno-Heptose 1-phosphate. D-glycero-alpha-D-manno-Heptose 1,7-bisphosphate + H2O <=> D-glycero-alpha-D-manno-Heptose 1-phosphate + Orthophosphate (R09771, EC 3.1.3.83). Catalysed by D-glycero-D-manno-heptose 1,7-bisphosphate phosphatase: NF38_01350.
Octadecanoyl-[acyl-carrier protein] + H. pylori KDO2-lipid IVA <=> Stearoyl-KDO2-lipid IVA + Acyl-carrier protein (R12193, EC 2.3.1.-). Catalysed by Kdo2-lipid IVA lauroyltransferase/acyltransferase: NF38_07450.
D-Arabinose 5-phosphate <=> D-Ribulose 5-phosphate (R01530, EC 5.3.1.13). Catalysed by arabinose-5-phosphate isomerase: NF38_05850.
3-Deoxy-D-manno-octulosonyl-lipid IV(A) + CMP-3-deoxy-D-manno-octulosonate <=> Di[3-deoxy-D-manno-octulosonyl]-lipid IV(A) + CMP (R06285, EC 2.4.99.13). Catalysed by 3-deoxy-D-manno-octulosonic-acid transferase: NF38_01865.

## Other genes on the map
NF38_08585: ADP-heptose--LPS heptosyltransferase [K02843; EC 2.4.99.24]

## Modules complete in this genome
KDO2-lipid A biosynthesis, Raetz pathway, LpxL-LpxM type (M00060)
